A KEGG organism pathway
Organism: Mycobacterium avium subsp. paratuberculosis K-10 (Prokaryotes > Bacteria > Actinomycetota > Mycobacterium)
Derived from the reference map by orthology, which does not show that the pathway is active here.

[Genes]
* dfrA (MAP_2868c): DfrA [K00287; EC 1.5.1.3]
* MAP_2279: hypothetical protein [K00547; EC 2.1.1.10]
* metH (MAP_1859c): MetH [K00548; EC 2.1.1.13]
* thyA (MAP_2869c): ThyA [K00560; EC 2.1.1.45]
* glyA (MAP_2699c): GlyA [K00600; EC 2.1.2.1]
* MAP_0923c: hypothetical protein [K01934; EC 6.3.3.2]

This pathway is Folate transport and metabolism - Mycobacterium avium subsp. paratuberculosis K-10.
KEGG pathway mpa04981
Class: Organismal Systems > Digestive system
